One subsystem of AGORA2 Bacteroides uniformis CL03T00C23, a genome-scale metabolic model of Bacteroides uniformis CL03T00C23, version 2.01: 901 reactions (part 1 of 5).

1. 1,2-Diacyl-sn-glycerol (dioctadecanoyl, n-C18:0) diffusion extracellular to periplasm
   1,2-Diacyl-sn-glycerol (dioctadecanoyl, n-C18:0) [extracellular space] <=> 1,2-Diacyl-sn-glycerol (dioctadecanoyl, n-C18:0) [periplasm]

2. 1,2 diacylglycerol transport (extracellular to cytoplasm, n-C18:0), periplasmatic
   1,2-Diacyl-sn-glycerol (dioctadecanoyl, n-C18:0) [periplasm] => 1,2-Diacyl-sn-glycerol (dioctadecanoyl, n-C18:0) [cytosol]

3. 1-hydroxy S-ibuprofen-glucuronide diffusion extracellular to periplasm
   1-hydroxy S-ibuprofen-glucuronide [extracellular space] <=> 1-hydroxy S-ibuprofen-glucuronide [periplasm]

4. Glucuronate transport in via proton symport (in),1-hydroxy S-ibuprofen-glucuronide, periplasmatic
   1-hydroxy S-ibuprofen-glucuronide [periplasm] + proton [periplasm] => 1-hydroxy S-ibuprofen-glucuronide [cytosol] + proton [cytosol]

5. beta-glucuronidase reaction product export,1-hydroxy S-ibuprofen, periplasmatic
   1-hydroxy S-ibuprofen [cytosol] => 1-hydroxy S-ibuprofen [periplasm]

6. 1-hydroxy S-ibuprofen diffusion extracellular to periplasm
   1-hydroxy S-ibuprofen [extracellular space] <=> 1-hydroxy S-ibuprofen [periplasm]

7. 1-OH-midazolam-glucuronide diffusion extracellular to periplasm
   1-OH-midazolam-glucuronide [extracellular space] <=> 1-OH-midazolam-glucuronide [periplasm]

8. Glucuronate transport in via proton symport 1-OH-midazolam-glucuronide, periplasmatic
   1-OH-midazolam-glucuronide [periplasm] + proton [periplasm] => 1-OH-midazolam-glucuronide [cytosol] + proton [cytosol]

9. beta-glucuronidase reaction product export 1-OH-midazolam, periplasmatic
   1-OH-midazolam [cytosol] => 1-OH-midazolam [periplasm]

10. 1-OH-midazolam diffusion extracellular to periplasm
   1-OH-midazolam [extracellular space] <=> 1-OH-midazolam [periplasm]

11. 2-hydroxy-atorvastatin-acyl-glucuronide diffusion extracellular to periplasm
   2-hydroxy-atorvastatin-acyl-glucuronide [extracellular space] <=> 2-hydroxy-atorvastatin-acyl-glucuronide [periplasm]

12. Glucuronate transport in via proton symport 2-hydroxy-atorvastatin-acyl-glucuronide, periplasmatic
   2-hydroxy-atorvastatin-acyl-glucuronide [periplasm] + proton [periplasm] => 2-hydroxy-atorvastatin-acyl-glucuronide [cytosol] + proton [cytosol]

13. beta-glucuronidase reaction product export 2-hydroxy-atorvastatin-acid / ortho-hydroxy-atorvastatin acid, periplasmatic
   2-hydroxy-atorvastatin-acid / ortho-hydroxy-atorvastatin acid [cytosol] => 2-hydroxy-atorvastatin-acid / ortho-hydroxy-atorvastatin acid [periplasm]

14. 2-hydroxy-atorvastatin-acid / ortho-hydroxy-atorvastatin acid diffusion extracellular to periplasm
   2-hydroxy-atorvastatin-acid / ortho-hydroxy-atorvastatin acid [extracellular space] <=> 2-hydroxy-atorvastatin-acid / ortho-hydroxy-atorvastatin acid [periplasm]

15. 2-hydroxy-atorvastatin-lactone-glucuronide diffusion extracellular to periplasm
   2-hydroxy-atorvastatin-lactone-glucuronide [extracellular space] <=> 2-hydroxy-atorvastatin-lactone-glucuronide [periplasm]

16. Glucuronate transport in via proton symport 2-hydroxy-atorvastatin-lactone-glucuronide, periplasmatic
   2-hydroxy-atorvastatin-lactone-glucuronide [periplasm] + proton [periplasm] => 2-hydroxy-atorvastatin-lactone-glucuronide [cytosol] + proton [cytosol]

17. beta-glucuronidase reaction product export 2-hydroxy-atorvastatin-lactone / ortho-hydroxy-atorvastatin lactone, periplasmatic
   2-hydroxy-atorvastatin-lactone / ortho-hydroxy-atorvastatin lactone [cytosol] => 2-hydroxy-atorvastatin-lactone / ortho-hydroxy-atorvastatin lactone [periplasm]

18. 2-hydroxy-atorvastatin-lactone / ortho-hydroxy-atorvastatin lactone diffusion extracellular to periplasm
   2-hydroxy-atorvastatin-lactone / ortho-hydroxy-atorvastatin lactone [extracellular space] <=> 2-hydroxy-atorvastatin-lactone / ortho-hydroxy-atorvastatin lactone [periplasm]

19. 2-hydroxy S-ibuprofen-glucuronide diffusion extracellular to periplasm
   2-hydroxy S-ibuprofen-glucuronide [extracellular space] <=> 2-hydroxy S-ibuprofen-glucuronide [periplasm]

20. Glucuronate transport in via proton symport (in),2-hydroxy S-ibuprofen-glucuronide, periplasmatic
   2-hydroxy S-ibuprofen-glucuronide [periplasm] + proton [periplasm] => 2-hydroxy S-ibuprofen-glucuronide [cytosol] + proton [cytosol]

21. beta-glucuronidase reaction product export,2-hydroxy-S-ibuprofen, periplasmatic
   2-hydroxy-S-ibuprofen [cytosol] => 2-hydroxy-S-ibuprofen [periplasm]

22. 2-hydroxy-S-ibuprofen diffusion extracellular to periplasm
   2-hydroxy-S-ibuprofen [extracellular space] <=> 2-hydroxy-S-ibuprofen [periplasm]

23. 2-Hydroxy Carbamazepine Glucuronide diffusion extracellular to periplasm
   2-Hydroxy Carbamazepine Glucuronide [extracellular space] <=> 2-Hydroxy Carbamazepine Glucuronide [periplasm]

24. Glucuronate transport in via proton symport 2-Hydroxy Carbamazepine Glucuronide, periplasmatic
   2-Hydroxy Carbamazepine Glucuronide [periplasm] + proton [periplasm] => 2-Hydroxy Carbamazepine Glucuronide [cytosol] + proton [cytosol]

25. beta-glucuronidase reaction product export 2-Hydroxycarbamazepine, periplasmatic
   2-Hydroxycarbamazepine [cytosol] => 2-Hydroxycarbamazepine [periplasm]

26. 2-Hydroxycarbamazepine diffusion extracellular to periplasm
   2-Hydroxycarbamazepine [extracellular space] <=> 2-Hydroxycarbamazepine [periplasm]

27. 2-Hydroxymetronidazole Glucuronide diffusion extracellular to periplasm
   2-Hydroxymetronidazole Glucuronide [extracellular space] <=> 2-Hydroxymetronidazole Glucuronide [periplasm]

28. Glucuronate transport in via proton symport 2-Hydroxymetronidazole Glucuronide, periplasmatic
   2-Hydroxymetronidazole Glucuronide [periplasm] + proton [periplasm] => 2-Hydroxymetronidazole Glucuronide [cytosol] + proton [cytosol]

29. beta-glucuronidase reaction product export 2-Hydroxymetronidazole, periplasmatic
   2-Hydroxymetronidazole [cytosol] => 2-Hydroxymetronidazole [periplasm]

30. 2-Hydroxymetronidazole diffusion extracellular to periplasm
   2-Hydroxymetronidazole [extracellular space] <=> 2-Hydroxymetronidazole [periplasm]

31. 3-hydroxy S-ibuprofen-glucuronide diffusion extracellular to periplasm
   3-hydroxy S-ibuprofen-glucuronide [extracellular space] <=> 3-hydroxy S-ibuprofen-glucuronide [periplasm]

32. Glucuronate transport in via proton symport (in),3-hydroxy S-ibuprofen-glucuronide, periplasmatic
   3-hydroxy S-ibuprofen-glucuronide [periplasm] + proton [periplasm] => 3-hydroxy S-ibuprofen-glucuronide [cytosol] + proton [cytosol]

33. beta-glucuronidase reaction product export,3-hydroxy S-ibuprofen, periplasmatic
   3-hydroxy S-ibuprofen [cytosol] => 3-hydroxy S-ibuprofen [periplasm]

34. 3-hydroxy S-ibuprofen diffusion extracellular to periplasm
   3-hydroxy S-ibuprofen [extracellular space] <=> 3-hydroxy S-ibuprofen [periplasm]

35. beta-glucuronidase reaction product export 3-methoxy-acetaminophen, periplasmatic
   3-methoxy-acetaminophen [cytosol] => 3-methoxy-acetaminophen [periplasm]

36. 3-methoxy-acetaminophen diffusion extracellular to periplasm
   3-methoxy-acetaminophen [extracellular space] <=> 3-methoxy-acetaminophen [periplasm]

37. 3-Hydroxy Carbamazepine Glucuronide diffusion extracellular to periplasm
   3-Hydroxy Carbamazepine Glucuronide [extracellular space] <=> 3-Hydroxy Carbamazepine Glucuronide [periplasm]

38. Glucuronate transport in via proton symport 3-Hydroxy Carbamazepine Glucuronide, periplasmatic
   3-Hydroxy Carbamazepine Glucuronide [periplasm] + proton [periplasm] => 3-Hydroxy Carbamazepine Glucuronide [cytosol] + proton [cytosol]

39. beta-glucuronidase reaction product export 3-Hydroxycarbamazepine, periplasmatic
   3-Hydroxycarbamazepine [cytosol] => 3-Hydroxycarbamazepine [periplasm]

40. 3-Hydroxycarbamazepine diffusion extracellular to periplasm
   3-Hydroxycarbamazepine [extracellular space] <=> 3-Hydroxycarbamazepine [periplasm]

41. 3-Hydroxydesloratadine Glucuronide diffusion extracellular to periplasm
   3-Hydroxydesloratadine Glucuronide [extracellular space] <=> 3-Hydroxydesloratadine Glucuronide [periplasm]

42. Glucuronate transport in via proton symport 3-Hydroxydesloratadine Glucuronide, periplasmatic
   3-Hydroxydesloratadine Glucuronide [periplasm] + proton [periplasm] => 3-Hydroxydesloratadine Glucuronide [cytosol] + proton [cytosol]

43. beta-glucuronidase reaction product export 3-Hydroxydesloratadine, periplasmatic
   3-Hydroxydesloratadine [cytosol] => 3-Hydroxydesloratadine [periplasm]

44. 3-Hydroxydesloratadine diffusion extracellular to periplasm
   3-Hydroxydesloratadine [extracellular space] <=> 3-Hydroxydesloratadine [periplasm]

45. 3-Hydroxy N-Desethylamiodarone Glucuronide (3-Hydroxy_MDEA_Glc) (M15) diffusion extracellular to periplasm
   3-Hydroxy N-Desethylamiodarone Glucuronide (3-Hydroxy_MDEA_Glc) (M15) [extracellular space] <=> 3-Hydroxy N-Desethylamiodarone Glucuronide (3-Hydroxy_MDEA_Glc) (M15) [periplasm]

46. Glucuronate transport in via proton symport 3-Hydroxy N-Desethylamiodarone Glucuronide (3-Hydroxy_MDEA_Glc) (M15), periplasmatic
   3-Hydroxy N-Desethylamiodarone Glucuronide (3-Hydroxy_MDEA_Glc) (M15) [periplasm] + proton [periplasm] => 3-Hydroxy N-Desethylamiodarone Glucuronide (3-Hydroxy_MDEA_Glc) (M15) [cytosol] + proton [cytosol]

47. beta-glucuronidase reaction product export 3-Hydroxy N-Desethylamiodarone (3-Hydroxy_MDEA) (M8), periplasmatic
   3-Hydroxy N-Desethylamiodarone (3-Hydroxy_MDEA) (M8) [cytosol] => 3-Hydroxy N-Desethylamiodarone (3-Hydroxy_MDEA) (M8) [periplasm]

48. 3-Hydroxy N-Desethylamiodarone (3-Hydroxy_MDEA) (M8) diffusion extracellular to periplasm
   3-Hydroxy N-Desethylamiodarone (3-Hydroxy_MDEA) (M8) [extracellular space] <=> 3-Hydroxy N-Desethylamiodarone (3-Hydroxy_MDEA) (M8) [periplasm]

49. 3-Hydroxymorphinan O-Glucuronide diffusion extracellular to periplasm
   3-Hydroxymorphinan O-Glucuronide [extracellular space] <=> 3-Hydroxymorphinan O-Glucuronide [periplasm]

50. Glucuronate transport in via proton symport 3-Hydroxymorphinan O-Glucuronide, periplasmatic
   3-Hydroxymorphinan O-Glucuronide [periplasm] + proton [periplasm] => 3-Hydroxymorphinan O-Glucuronide [cytosol] + proton [cytosol]

51. beta-glucuronidase reaction product export 3-Hydroxymorphinan, periplasmatic
   3-Hydroxymorphinan [cytosol] => 3-Hydroxymorphinan [periplasm]

52. 3-Hydroxymorphinan diffusion extracellular to periplasm
   3-Hydroxymorphinan [extracellular space] <=> 3-Hydroxymorphinan [periplasm]

53. 4-Aminobutanoate diffusion extracellular to periplasm
   4-Aminobutanoate [extracellular space] <=> 4-Aminobutanoate [periplasm]

54. Transport of 4-Aminobutyrate  via Proton Symport, Reversible, periplasmatic
   4-Aminobutanoate [periplasm] + proton [periplasm] <=> 4-Aminobutanoate [cytosol] + proton [cytosol]

55. 4-Dehydroxytempol 1-O-Glucuronide diffusion extracellular to periplasm
   4-Dehydroxytempol 1-O-Glucuronide [extracellular space] <=> 4-Dehydroxytempol 1-O-Glucuronide [periplasm]

56. Glucuronate transport in via proton symport 4-Dehydroxytempol 1-O-Glucuronide, periplasmatic
   4-Dehydroxytempol 1-O-Glucuronide [periplasm] + proton [periplasm] => 4-Dehydroxytempol 1-O-Glucuronide [cytosol] + proton [cytosol]

57. beta-glucuronidase reaction product export 4-Dehydroxytempol, periplasmatic
   4-Dehydroxytempol [cytosol] => 4-Dehydroxytempol [periplasm]

58. 4-Dehydroxytempol diffusion extracellular to periplasm
   4-Dehydroxytempol [extracellular space] <=> 4-Dehydroxytempol [periplasm]

59. 4-OH-midazolam-glucuronide diffusion extracellular to periplasm
   4-OH-midazolam-glucuronide [extracellular space] <=> 4-OH-midazolam-glucuronide [periplasm]

60. Glucuronate transport in via proton symport 4-OH-midazolam-glucuronide, periplasmatic
   4-OH-midazolam-glucuronide [periplasm] + proton [periplasm] => 4-OH-midazolam-glucuronide [cytosol] + proton [cytosol]

61. beta-glucuronidase reaction product export 4-OH-midazolam, periplasmatic
   4-OH-midazolam [cytosol] => 4-OH-midazolam [periplasm]

62. 4-OH-midazolam diffusion extracellular to periplasm
   4-OH-midazolam [extracellular space] <=> 4-OH-midazolam [periplasm]

63. 4-Hydroxydiclofenac Glucuronide diffusion extracellular to periplasm
   4-Hydroxydiclofenac Glucuronide [extracellular space] <=> 4-Hydroxydiclofenac Glucuronide [periplasm]

64. Glucuronate transport in via proton symport 4-Hydroxydiclofenac Glucuronide, periplasmatic
   4-Hydroxydiclofenac Glucuronide [periplasm] + proton [periplasm] => 4-Hydroxydiclofenac Glucuronide [cytosol] + proton [cytosol]

65. beta-glucuronidase reaction product export 4-Hydroxydiclofenac, periplasmatic
   4-Hydroxydiclofenac [cytosol] => 4-Hydroxydiclofenac [periplasm]

66. 4-Hydroxydiclofenac diffusion extracellular to periplasm
   4-Hydroxydiclofenac [extracellular space] <=> 4-Hydroxydiclofenac [periplasm]

67. 4-Hydroxybenzyl Ketoprofen Glucuronide diffusion extracellular to periplasm
   4-Hydroxybenzyl Ketoprofen Glucuronide [extracellular space] <=> 4-Hydroxybenzyl Ketoprofen Glucuronide [periplasm]

68. Glucuronate transport in via proton symport 4-Hydroxybenzyl Ketoprofen Glucuronide, periplasmatic
   4-Hydroxybenzyl Ketoprofen Glucuronide [periplasm] + proton [periplasm] => 4-Hydroxybenzyl Ketoprofen Glucuronide [cytosol] + proton [cytosol]

69. beta-glucuronidase reaction product export 4-Hydroxybenzyl Ketoprofen, periplasmatic
   4-Hydroxybenzyl Ketoprofen [cytosol] => 4-Hydroxybenzyl Ketoprofen [periplasm]

70. 4-Hydroxybenzyl Ketoprofen diffusion extracellular to periplasm
   4-Hydroxybenzyl Ketoprofen [extracellular space] <=> 4-Hydroxybenzyl Ketoprofen [periplasm]

71. 4-Hydroxy Levamisole Glucuronide diffusion extracellular to periplasm
   4-Hydroxy Levamisole Glucuronide [extracellular space] <=> 4-Hydroxy Levamisole Glucuronide [periplasm]

72. Glucuronate transport in via proton symport 4-Hydroxy Levamisole Glucuronide, periplasmatic
   4-Hydroxy Levamisole Glucuronide [periplasm] + proton [periplasm] => 4-Hydroxy Levamisole Glucuronide [cytosol] + proton [cytosol]

73. beta-glucuronidase reaction product export 4-Hydroxy Levamisole (M1), periplasmatic
   4-Hydroxy Levamisole (M1) [cytosol] => 4-Hydroxy Levamisole (M1) [periplasm]

74. 4-Hydroxy Levamisole (M1) diffusion extracellular to periplasm
   4-Hydroxy Levamisole (M1) [extracellular space] <=> 4-Hydroxy Levamisole (M1) [periplasm]

75. 4-Hydroxymethamphetamine Glucuronide diffusion extracellular to periplasm
   4-Hydroxymethamphetamine Glucuronide [extracellular space] <=> 4-Hydroxymethamphetamine Glucuronide [periplasm]

76. Glucuronate transport in via proton symport 4-Hydroxymethamphetamine Glucuronide, periplasmatic
   4-Hydroxymethamphetamine Glucuronide [periplasm] + proton [periplasm] => 4-Hydroxymethamphetamine Glucuronide [cytosol] + proton [cytosol]

77. beta-glucuronidase reaction product export 4-Hydroxymethamphetamine, periplasmatic
   4-Hydroxymethamphetamine [cytosol] => 4-Hydroxymethamphetamine [periplasm]

78. 4-Hydroxymethamphetamine diffusion extracellular to periplasm
   4-Hydroxymethamphetamine [extracellular space] <=> 4-Hydroxymethamphetamine [periplasm]

79. 4-Hydroxypropranolol Glucuronide diffusion extracellular to periplasm
   4-Hydroxypropranolol Glucuronide [extracellular space] <=> 4-Hydroxypropranolol Glucuronide [periplasm]

80. Glucuronate transport in via proton symport 4-Hydroxypropranolol Glucuronide, periplasmatic
   4-Hydroxypropranolol Glucuronide [periplasm] + proton [periplasm] => 4-Hydroxypropranolol Glucuronide [cytosol] + proton [cytosol]

81. beta-glucuronidase reaction product export 4-Hydroxypropanolol, periplasmatic
   4-Hydroxypropanolol [cytosol] => 4-Hydroxypropanolol [periplasm]

82. 4-Hydroxypropanolol diffusion extracellular to periplasm
   4-Hydroxypropanolol [extracellular space] <=> 4-Hydroxypropanolol [periplasm]

83. 4-Hydroxy Triazolam Glucuronide diffusion extracellular to periplasm
   4-Hydroxy Triazolam Glucuronide [extracellular space] <=> 4-Hydroxy Triazolam Glucuronide [periplasm]

84. Glucuronate transport in via proton symport 4-Hydroxy Triazolam Glucuronide, periplasmatic
   4-Hydroxy Triazolam Glucuronide [periplasm] + proton [periplasm] => 4-Hydroxy Triazolam Glucuronide [cytosol] + proton [cytosol]

85. beta-glucuronidase reaction product export 4-Hydroxytriazolam, periplasmatic
   4-Hydroxytriazolam [cytosol] => 4-Hydroxytriazolam [periplasm]

86. 4-Hydroxytriazolam diffusion extracellular to periplasm
   4-Hydroxytriazolam [extracellular space] <=> 4-Hydroxytriazolam [periplasm]

87. 4-Hydroxyvoriconazole Glucuronide diffusion extracellular to periplasm
   4-Hydroxyvoriconazole Glucuronide [extracellular space] <=> 4-Hydroxyvoriconazole Glucuronide [periplasm]

88. Glucuronate transport in via proton symport 4-Hydroxyvoriconazole Glucuronide, periplasmatic
   4-Hydroxyvoriconazole Glucuronide [periplasm] + proton [periplasm] => 4-Hydroxyvoriconazole Glucuronide [cytosol] + proton [cytosol]

89. beta-glucuronidase reaction product export 4-Hydroxyvoriconazole, periplasmatic
   4-Hydroxyvoriconazole [cytosol] => 4-Hydroxyvoriconazole [periplasm]

90. 4-Hydroxyvoriconazole diffusion extracellular to periplasm
   4-Hydroxyvoriconazole [extracellular space] <=> 4-Hydroxyvoriconazole [periplasm]

91. 5-hydroxy-fluvastatin-glucuronide diffusion extracellular to periplasm
   5-hydroxy-fluvastatin-glucuronide [extracellular space] <=> 5-hydroxy-fluvastatin-glucuronide [periplasm]

92. Glucuronate transport in via proton symport 5-hydroxy-fluvastatin-glucuronide, periplasmatic
   5-hydroxy-fluvastatin-glucuronide [periplasm] + proton [periplasm] => 5-hydroxy-fluvastatin-glucuronide [cytosol] + proton [cytosol]

93. beta-glucuronidase reaction product export 5-hydroxy-fluvastatin, periplasmatic
   5-hydroxy-fluvastatin [cytosol] => 5-hydroxy-fluvastatin [periplasm]

94. 5-hydroxy-fluvastatin diffusion extracellular to periplasm
   5-hydroxy-fluvastatin [extracellular space] <=> 5-hydroxy-fluvastatin [periplasm]

95. 5-Hydroxy-Sulfapyridine-O-Glucuronide diffusion extracellular to periplasm
   5-Hydroxy-Sulfapyridine-O-Glucuronide [extracellular space] <=> 5-Hydroxy-Sulfapyridine-O-Glucuronide [periplasm]

96. Glucuronate transport in via proton symport 5-Hydroxy-Sulfapyridine-O-Glucuronide, periplasmatic
   5-Hydroxy-Sulfapyridine-O-Glucuronide [periplasm] + proton [periplasm] => 5-Hydroxy-Sulfapyridine-O-Glucuronide [cytosol] + proton [cytosol]

97. beta-glucuronidase reaction product export 5-Hydroxy-Sulfapyridine, periplasmatic
   5-Hydroxy-Sulfapyridine [cytosol] => 5-Hydroxy-Sulfapyridine [periplasm]

98. 5-Hydroxy-Sulfapyridine diffusion extracellular to periplasm
   5-Hydroxy-Sulfapyridine [extracellular space] <=> 5-Hydroxy-Sulfapyridine [periplasm]

99. 6-beta-OH-gliclazide-glucuronide diffusion extracellular to periplasm
   6-beta-OH-gliclazide-glucuronide [extracellular space] <=> 6-beta-OH-gliclazide-glucuronide [periplasm]

100. Glucuronate transport in via proton symport 6-beta-OH-gliclazide-glucuronide, periplasmatic
   6-beta-OH-gliclazide-glucuronide [periplasm] + proton [periplasm] => 6-beta-OH-gliclazide-glucuronide [cytosol] + proton [cytosol]

101. beta-glucuronidase reaction product export 6-beta-OH-gliclazide, periplasmatic
   6-beta-OH-gliclazide [cytosol] => 6-beta-OH-gliclazide [periplasm]

102. 6-beta-OH-gliclazide diffusion extracellular to periplasm
   6-beta-OH-gliclazide [extracellular space] <=> 6-beta-OH-gliclazide [periplasm]

103. 6-hydroxy-fluvastatin-glucuronide diffusion extracellular to periplasm
   6-hydroxy-fluvastatin-glucuronide [extracellular space] <=> 6-hydroxy-fluvastatin-glucuronide [periplasm]

104. Glucuronate transport in via proton symport 6-hydroxy-fluvastatin-glucuronide, periplasmatic
   6-hydroxy-fluvastatin-glucuronide [periplasm] + proton [periplasm] => 6-hydroxy-fluvastatin-glucuronide [cytosol] + proton [cytosol]

105. beta-glucuronidase reaction product export 6-hydroxy-fluvastatin, periplasmatic
   6-hydroxy-fluvastatin [cytosol] => 6-hydroxy-fluvastatin [periplasm]

106. 6-hydroxy-fluvastatin diffusion extracellular to periplasm
   6-hydroxy-fluvastatin [extracellular space] <=> 6-hydroxy-fluvastatin [periplasm]

107. 7-Aminoclonazepam diffusion extracellular to periplasm
   7-Aminoclonazepam [extracellular space] <=> 7-Aminoclonazepam [periplasm]

108. 7-Aminoclonazepam transport, reversible, hypothetical reaction, periplasmatic
   7-Aminoclonazepam [periplasm] <=> 7-Aminoclonazepam [cytosol]

109. 7-beta-OH-gliclazide-glucuronide diffusion extracellular to periplasm
   7-beta-OH-gliclazide-glucuronide [extracellular space] <=> 7-beta-OH-gliclazide-glucuronide [periplasm]

110. Glucuronate transport in via proton symport (in),7-beta-OH-gliclazide-glucuronide, periplasmatic
   7-beta-OH-gliclazide-glucuronide [periplasm] + proton [periplasm] => 7-beta-OH-gliclazide-glucuronide [cytosol] + proton [cytosol]

111. beta-glucuronidase reaction product export,7-beta-OH-gliclazide, periplasmatic
   7-beta-OH-gliclazide [cytosol] => 7-beta-OH-gliclazide [periplasm]

112. 7-beta-OH-gliclazide diffusion extracellular to periplasm
   7-beta-OH-gliclazide [extracellular space] <=> 7-beta-OH-gliclazide [periplasm]

113. 7-hydroxy-Efavirenz Glucuronide diffusion extracellular to periplasm
   7-hydroxy-Efavirenz Glucuronide [extracellular space] <=> 7-hydroxy-Efavirenz Glucuronide [periplasm]

114. Glucuronate transport in via proton symport 7-hydroxy-Efavirenz Glucuronide, periplasmatic
   7-hydroxy-Efavirenz Glucuronide [periplasm] + proton [periplasm] => 7-hydroxy-Efavirenz Glucuronide [cytosol] + proton [cytosol]

115. beta-glucuronidase reaction product export 7-hydroxy-Efavirenz, periplasmatic
   7-hydroxy-Efavirenz [cytosol] => 7-hydroxy-Efavirenz [periplasm]

116. 7-hydroxy-Efavirenz diffusion extracellular to periplasm
   7-hydroxy-Efavirenz [extracellular space] <=> 7-hydroxy-Efavirenz [periplasm]

117. 8,14-Dihydroxyefavirenz Glucuronide diffusion extracellular to periplasm
   8,14-Dihydroxyefavirenz Glucuronide [extracellular space] <=> 8,14-Dihydroxyefavirenz Glucuronide [periplasm]

118. Glucuronate transport in via proton symport 8 14-Dihydroxyefavirenz Glucuronide, periplasmatic
   8,14-Dihydroxyefavirenz Glucuronide [periplasm] + proton [periplasm] => 8,14-Dihydroxyefavirenz Glucuronide [cytosol] + proton [cytosol]

119. beta-glucuronidase reaction product export 8 14-Dihydroxyefavirenz, periplasmatic
   8,14-Dihydroxyefavirenz [cytosol] => 8,14-Dihydroxyefavirenz [periplasm]

120. 8,14-Dihydroxyefavirenz diffusion extracellular to periplasm
   8,14-Dihydroxyefavirenz [extracellular space] <=> 8,14-Dihydroxyefavirenz [periplasm]

121. 8-hydroxy-Efavirenz Glucuronide diffusion extracellular to periplasm
   8-hydroxy-Efavirenz Glucuronide [extracellular space] <=> 8-hydroxy-Efavirenz Glucuronide [periplasm]

122. Glucuronate transport in via proton symport 8-hydroxy-Efavirenz Glucuronide, periplasmatic
   8-hydroxy-Efavirenz Glucuronide [periplasm] + proton [periplasm] => 8-hydroxy-Efavirenz Glucuronide [cytosol] + proton [cytosol]

123. beta-glucuronidase reaction product export 8-hydroxy-Efavirenz, periplasmatic
   8-hydroxy-Efavirenz [cytosol] => 8-hydroxy-Efavirenz [periplasm]

124. 8-hydroxy-Efavirenz diffusion extracellular to periplasm
   8-hydroxy-Efavirenz [extracellular space] <=> 8-hydroxy-Efavirenz [periplasm]

125. N-acetyl-D-galactosamine diffusion extracellular to periplasm
   N-acetyl-D-galactosamine [extracellular space] <=> N-acetyl-D-galactosamine [periplasm]

126. N-acetylgalactosamine reversible transport via proton symport, periplasmatic
   N-acetyl-D-galactosamine [periplasm] + proton [periplasm] <=> N-acetyl-D-galactosamine [cytosol] + proton [cytosol]

127. N-acetyl-D-glucosamine diffusion extracellular to periplasm
   N-acetyl-D-glucosamine [extracellular space] <=> N-acetyl-D-glucosamine [periplasm]

128. acgam[c] transport via proton symport, periplasmatic
   N-acetyl-D-glucosamine [periplasm] + proton [periplasm] <=> N-acetyl-D-glucosamine [cytosol] + proton [cytosol]

129. Acetaminophen glucuronide diffusion extracellular to periplasm
   Acetaminophen glucuronide [extracellular space] <=> Acetaminophen glucuronide [periplasm]

130. Glucuronate transport in via proton symport Acetaminophen glucuronide, periplasmatic
   Acetaminophen glucuronide [periplasm] + proton [periplasm] => Acetaminophen glucuronide [cytosol] + proton [cytosol]

131. Acetaminophen Glucuronide diffusion extracellular to periplasm
   Acetaminophen Glucuronide [extracellular space] <=> Acetaminophen Glucuronide [periplasm]

132. Glucuronate transport in via proton symport Acetaminophen Glucuronide, periplasmatic
   Acetaminophen Glucuronide [periplasm] + proton [periplasm] => Acetaminophen Glucuronide [cytosol] + proton [cytosol]

133. beta-glucuronidase reaction product export Acetaminophen, periplasmatic
   acetaminophen/ paracetamol [cytosol] => acetaminophen/ paracetamol [periplasm]

134. acetaminophen/ paracetamol diffusion extracellular to periplasm
   acetaminophen/ paracetamol [extracellular space] <=> acetaminophen/ paracetamol [periplasm]

135. Acetyl 4-Aminobenzoylglycine Glucuronide diffusion extracellular to periplasm
   Acetyl 4-Aminobenzoylglycine Glucuronide [extracellular space] <=> Acetyl 4-Aminobenzoylglycine Glucuronide [periplasm]

136. Glucuronate transport in via proton symport Acetyl 4-Aminobenzoylglycine Glucuronide, periplasmatic
   Acetyl 4-Aminobenzoylglycine Glucuronide [periplasm] + proton [periplasm] => Acetyl 4-Aminobenzoylglycine Glucuronide [cytosol] + proton [cytosol]

137. beta-glucuronidase reaction product export Acetyl 4-Aminobenzoylglycine, periplasmatic
   Acetyl 4-Aminobenzoylglycine [cytosol] => Acetyl 4-Aminobenzoylglycine [periplasm]

138. Acetyl 4-Aminobenzoylglycine diffusion extracellular to periplasm
   Acetyl 4-Aminobenzoylglycine [extracellular space] <=> Acetyl 4-Aminobenzoylglycine [periplasm]

139. acetate diffusion extracellular to periplasm
   Acetate [extracellular space] <=> Acetate [periplasm]

140. acetate transporter, periplasmatic
   Acetate [periplasm] <=> Acetate [cytosol]

141. Adenosine diffusion extracellular to periplasm
   Adenosine [extracellular space] <=> Adenosine [periplasm]

142. Adenosine Transport Cnt3, periplasmatic
   Adenosine [periplasm] + proton [periplasm] <=> Adenosine [cytosol] + proton [cytosol]

143. Adenosylcobalamin diffusion extracellular to periplasm
   Adenosylcobalamin [extracellular space] <=> Adenosylcobalamin [periplasm]

144. Adenosylcobalamin transport via ABC system, periplasmatic
   Adenosylcobalamin [periplasm] + ATP [cytosol] + Water [cytosol] => Adenosylcobalamin [cytosol] + ADP [cytosol] + proton [cytosol] + hydrogenphosphate [cytosol]

145. 4-Hydroxyalprazolam Glucuronide diffusion extracellular to periplasm
   4-Hydroxyalprazolam Glucuronide [extracellular space] <=> 4-Hydroxyalprazolam Glucuronide [periplasm]

146. Glucuronate transport in via proton symport 4-Hydroxyalprazolam Glucuronide, periplasmatic
   4-Hydroxyalprazolam Glucuronide [periplasm] + proton [periplasm] => 4-Hydroxyalprazolam Glucuronide [cytosol] + proton [cytosol]

147. beta-glucuronidase reaction product export 4-Hydroxyalprazolam, periplasmatic
   4-Hydroxyalprazolam [cytosol] => 4-Hydroxyalprazolam [periplasm]

148. 4-Hydroxyalprazolam diffusion extracellular to periplasm
   4-Hydroxyalprazolam [extracellular space] <=> 4-Hydroxyalprazolam [periplasm]

149. Alpha-Hydroxyalprazolam Glucuronide diffusion extracellular to periplasm
   Alpha-Hydroxyalprazolam Glucuronide [extracellular space] <=> Alpha-Hydroxyalprazolam Glucuronide [periplasm]

150. Glucuronate transport in via proton symport Alpha-Hydroxyalprazolam Glucuronide, periplasmatic
   Alpha-Hydroxyalprazolam Glucuronide [periplasm] + proton [periplasm] => Alpha-Hydroxyalprazolam Glucuronide [cytosol] + proton [cytosol]

151. beta-glucuronidase reaction product export Alpha-Hydroxyalprazolam, periplasmatic
   Alpha-Hydroxyalprazolam [cytosol] => Alpha-Hydroxyalprazolam [periplasm]

152. Alpha-Hydroxyalprazolam diffusion extracellular to periplasm
   Alpha-Hydroxyalprazolam [extracellular space] <=> Alpha-Hydroxyalprazolam [periplasm]

153. Desmethylalfentanil Glucuronide (AM14 Glucuronide) diffusion extracellular to periplasm
   Desmethylalfentanil Glucuronide (AM14 Glucuronide) [extracellular space] <=> Desmethylalfentanil Glucuronide (AM14 Glucuronide) [periplasm]

154. Glucuronate transport in via proton symport Desmethylalfentanil Glucuronide (AM14 Glucuronide), periplasmatic
   Desmethylalfentanil Glucuronide (AM14 Glucuronide) [periplasm] + proton [periplasm] => Desmethylalfentanil Glucuronide (AM14 Glucuronide) [cytosol] + proton [cytosol]

155. beta-glucuronidase reaction product export Desmethylalfentanil (AM14), periplasmatic
   Desmethylalfentanil (AM14) [cytosol] => Desmethylalfentanil (AM14) [periplasm]

156. Desmethylalfentanil (AM14) diffusion extracellular to periplasm
   Desmethylalfentanil (AM14) [extracellular space] <=> Desmethylalfentanil (AM14) [periplasm]

157. beta-glucuronidase reaction product export AM1c (cyclosporine), periplasmatic
   AM1c (cyclosporine) [cytosol] => AM1c (cyclosporine) [periplasm]

158. AM1c (cyclosporine) diffusion extracellular to periplasm
   AM1c (cyclosporine) [extracellular space] <=> AM1c (cyclosporine) [periplasm]

159. AM1c-glucuronide (cyclosporine) diffusion extracellular to periplasm
   AM1c-glucuronide (cyclosporine) [extracellular space] <=> AM1c-glucuronide (cyclosporine) [periplasm]

160. Glucuronate transport in via proton symport AM1c-glucuronide (cyclosporine), periplasmatic
   AM1c-glucuronide (cyclosporine) [periplasm] + proton [periplasm] => AM1c-glucuronide (cyclosporine) [cytosol] + proton [cytosol]

161. N-(4-Hydroxyphenyl)Propanamide Glucuronide (AM5 Glucuronide) diffusion extracellular to periplasm
   N-(4-Hydroxyphenyl)Propanamide Glucuronide (AM5 Glucuronide) [extracellular space] <=> N-(4-Hydroxyphenyl)Propanamide Glucuronide (AM5 Glucuronide) [periplasm]

162. Glucuronate transport in via proton symport N-(4-Hydroxyphenyl)Propanamide Glucuronide (AM5 Glucuronide), periplasmatic
   N-(4-Hydroxyphenyl)Propanamide Glucuronide (AM5 Glucuronide) [periplasm] + proton [periplasm] => N-(4-Hydroxyphenyl)Propanamide Glucuronide (AM5 Glucuronide) [cytosol] + proton [cytosol]

163. beta-glucuronidase reaction product export N-(4-Hydroxyphenyl)Propanamide (AM5), periplasmatic
   N-(4-Hydroxyphenyl)Propanamide (AM5) [cytosol] => N-(4-Hydroxyphenyl)Propanamide (AM5) [periplasm]

164. N-(4-Hydroxyphenyl)Propanamide (AM5) diffusion extracellular to periplasm
   N-(4-Hydroxyphenyl)Propanamide (AM5) [extracellular space] <=> N-(4-Hydroxyphenyl)Propanamide (AM5) [periplasm]

165. Desmethylnoralfentanil Glucuronide (AM6 Glucuronide) diffusion extracellular to periplasm
   Desmethylnoralfentanil Glucuronide (AM6 Glucuronide) [extracellular space] <=> Desmethylnoralfentanil Glucuronide (AM6 Glucuronide) [periplasm]

Subsystem: Transport, periplasmatic